# Cardiolipin Biosynthesis CL(10:0/i-12:0/17:0/i-21:0) (SMP0180251)

Organism: Homo sapiens
Category: Metabolic

## Summary
Cardiolipin (CL) is an important component of the inner mitochondrial membrane where it constitutes about 20% of the total lipid composition. It is essential for the optimal function of numerous enzymes that are involved in mitochondrial energy metabolism (Wikipedia). Cardiolipin biosynthesis occurs mainly in the mitochondria, but there also exists an alternative synthesis route for CDP-diacylglycerol that takes place in the endoplasmic reticulum. This second route may supplement this pathway. All membrane-localized enzymes are coloured dark green in the image. First, dihydroxyacetone phosphate (or glycerone phosphate) from glycolysis is used by the cytosolic enzyme glycerol-3-phosphate dehydrogenase [NAD(+)] to synthesize sn-glycerol 3-phosphate. Second, the mitochondrial outer membrane enzyme glycerol-3-phosphate acyltransferase esterifies an acyl-group to the sn-1 position of sn-glycerol 3-phosphate to form 1-acyl-sn-glycerol 3-phosphate (lysophosphatidic acid or LPA). Third, the enzyme 1-acyl-sn-glycerol-3-phosphate acyltransferase converts LPA into phosphatidic acid (PA or 1,2-diacyl-sn-glycerol 3-phosphate) by esterifying an acyl-group to the sn-2 position of the glycerol backbone. PA is then transferred to the inner mitochondrial membrane to continue cardiolipin synthesis. Fourth, magnesium-dependent phosphatidate cytidylyltransferase catalyzes the conversion of PA into CDP-diacylglycerol. Fifth, CDP-diacylglycerol--glycerol-3-phosphate 3-phosphatidyltransferase synthesizes phosphatidylglycerophosphate (PGP). Sixth, phosphatidylglycerophosphatase and protein-tyrosine phosphatase dephosphorylates PGP to form phosphatidylglycerol (PG). Last, cardiolipin synthase catalyzes the synthesis of cardiolipin by transferring a phosphatidyl group from a second CDP-diacylglycerol to PG. It requires a divalent metal cation cofactor.

## References
PMID 16678169, PMID 21173190, PMID 22409430, PMID 16460752, PMID 24549054, PMID 7772607, PMID 14702039, PMID 17974005